PlantCoreMetabolism v1.3.0 (cropsinsilico/tissue-specific-FBA-models), a genome-scale metabolic model of an organism or community that the file does not name: subsystems with one or two reactions (part 1 of 2)

cholinebiosynthesisI, phosphatidylcholinebiosynthesisII, phosphatidylcholinebiosynthesisIV
1. RXN-5642:NIL (RXN_5642_c), EC 2.1.1.103
   0.88 CPD-406 + S-ADENOSYLMETHIONINE + 0.12 CPD-406 → ADENOSYL-HOMO-CYS + 0.12 CPD-5441 + 0.88 CPD-5441  (cytoplasm)

phosphatidylcholine biosynthesis IV
1. RXN-5642:NIL (RXN_5642_c), EC 2.1.1.103
   0.88 CPD-406 + S-ADENOSYLMETHIONINE + 0.12 CPD-406 → ADENOSYL-HOMO-CYS + 0.12 CPD-5441 + 0.88 CPD-5441  (cytoplasm)

aerobicrespiration--electrondonorIII, aerobicrespiration--electrondonorII, NADHtocytochromeless_thanigreater_thanboless_than/igreater_thanoxidaseelectrontransfer, NADHtocytochromeless_thanigreater_thanbdless_than/igreater_thanoxidaseelectrontransfer, NAD/NADHphosphorylationanddephosphorylation
1. NADH-DEHYDROG-A-RXN:NADH dehydrogenase (ubiquinone) (NADH_DEHYDROG_A_RXN_mi), EC 1.6.5.3
   UBIQUINONE [mitochondrion innermembrane interacting with cristal space] + NADH [mitochondrion] + 5 H+ [mitochondrion] → 4 H+ [mitochondrial intermembrane space] + UBIQUINOL [mitochondrion innermembrane interacting with cristal space] + NAD [mitochondrion]
2. NADH-DEHYDROG-A-RXN:NADH dehydrogenase (ubiquinone) (NADH_DEHYDROG_A_RXN_mc), EC 1.6.5.3
   UBIQUINONE [mitochondrion innermembrane interacting with inter membrane space] + 5 H+ [mitochondrion] + NADH [mitochondrion] → 4 H+ [cytoplasm] + NAD [mitochondrion] + UBIQUINOL [mitochondrion innermembrane interacting with inter membrane space]

polyhydroxybutyratebiosynthesis, mevalonatepathway
1. ACETYL-COA-ACETYLTRANSFER-RXN:Acetyl-CoA C-acetyltransferase (ACETYL_COA_ACETYLTRANSFER_RXN_x), EC 2.3.1.9
   ACETOACETYL-COA + CO-A → 2 ACETYL-COA  (peroxisome)

mevalonate pathway
1. ACETYL-COA-ACETYLTRANSFER-RXN:Acetyl-CoA C-acetyltransferase (ACETYL_COA_ACETYLTRANSFER_RXN_x), EC 2.3.1.9
   ACETOACETYL-COA + CO-A → 2 ACETYL-COA  (peroxisome)

glycinebiosynthesisIII
1. ALANINE--GLYOXYLATE-AMINOTRANSFERASE-RXN:Alanine--glyoxylate aminotransferase (ALANINE_GLYOXYLATE_AMINOTRANSFERASE_RXN_x), EC 2.6.1.44
   L-ALPHA-ALANINE + Glyoxalate → Pyruvate + Glycine  (peroxisome)

glycine biosynthesis III
1. ALANINE--GLYOXYLATE-AMINOTRANSFERASE-RXN:Alanine--glyoxylate aminotransferase (ALANINE_GLYOXYLATE_AMINOTRANSFERASE_RXN_x), EC 2.6.1.44
   L-ALPHA-ALANINE + Glyoxalate → Pyruvate + Glycine  (peroxisome)

Rubiscoshunt, Calvin-Benson-Basshamcycle
1. PHOSPHORIBULOKINASE-RXN:Phosphoribulokinase (PHOSPHORIBULOKINASE_RXN_p), EC 2.7.1.19
   0.1 aATP + 0.9 ATP + RIBULOSE-5P → 0.8 ADP + 0.9 H+ + D-RIBULOSE-15-P2 + 0.2 aADP  (plastid)
2. RIBULOSE-BISPHOSPHATE-CARBOXYLASE-RXN:Ribulose-bisphosphate carboxylase (RIBULOSE_BISPHOSPHATE_CARBOXYLASE_RXN_p), EC 4.1.1.39
   CARBON-DIOXIDE + H2O + D-RIBULOSE-15-P2 → 2 H+ + 2 3-Phosphoglycerate  (plastid)

superpathwayofglyoxylatecycle, TCAcyclevariationIII(eukaryotic), TCAcyclevariationIV
1. FUMHYDR-RXN:Fumarate hydratase (FUMHYDR_RXN_m), EC 4.2.1.2
   H2O + Fumarate ⇌ L-Malate  (mitochondrion)
2. FUMHYDR-RXN:Fumarate hydratase (FUMHYDR_RXN_c), EC 4.2.1.2
   H2O + Fumarate ⇌ L-Malate  (cytoplasm)

methylerythritolphosphatepathway
1. RXN0-884:NIL (RXN0_884_p), EC 1.17.1.2
   2 Reduced_ferredoxins + 0.21 HYDROXY-METHYL-BUTENYL-DIP + 0.79 HYDROXY-METHYL-BUTENYL-DIP + 2 H+ → 0.79 CPD-4211 + 0.21 CPD-4211 + 2 Oxidized_ferredoxins + H2O  (plastid)
2. ISPH2-RXN:NIL (ISPH2_RXN_p), EC 1.17.1.2
   0.79 HYDROXY-METHYL-BUTENYL-DIP + 0.21 HYDROXY-METHYL-BUTENYL-DIP + 2 H+ + 2 Reduced_ferredoxins → 0.79 DELTA3-ISOPENTENYL-PP + 0.21 DELTA3-ISOPENTENYL-PP + H2O + 2 Oxidized_ferredoxins  (plastid)

methylerythritol phosphate pathway
1. RXN0-884:NIL (RXN0_884_p), EC 1.17.1.2
   2 Reduced_ferredoxins + 0.21 HYDROXY-METHYL-BUTENYL-DIP + 0.79 HYDROXY-METHYL-BUTENYL-DIP + 2 H+ → 0.79 CPD-4211 + 0.21 CPD-4211 + 2 Oxidized_ferredoxins + H2O  (plastid)
2. ISPH2-RXN:NIL (ISPH2_RXN_p), EC 1.17.1.2
   0.79 HYDROXY-METHYL-BUTENYL-DIP + 0.21 HYDROXY-METHYL-BUTENYL-DIP + 2 H+ + 2 Reduced_ferredoxins → 0.79 DELTA3-ISOPENTENYL-PP + 0.21 DELTA3-ISOPENTENYL-PP + H2O + 2 Oxidized_ferredoxins  (plastid)

starchbiosynthesis, glycogenbiosynthesisI(fromADP-D-Glucose)
1. GLUC1PADENYLTRANS-RXN:Glucose-1-phosphate adenylyltransferase (GLUC1PADENYLTRANS_RXN_p), EC 2.7.7.27
   0.45 H+ + GLC-1-P + 0.9 ATP + 0.1 aATP → 0.55 PPi + 0.45 bPPI + ADP-D-GLUCOSE  (plastid)
2. GLYCOGENSYN-RXN:Starch (bacterial glycogen) synthase (GLYCOGENSYN_RXN_p), EC 2.4.1.21
   ADP-D-GLUCOSE → 0.2 aADP + 0.8 H+ + 0.8 ADP + STARCH  (plastid)

glycogen biosynthesis I (from ADP-D-Glucose)
1. GLUC1PADENYLTRANS-RXN:Glucose-1-phosphate adenylyltransferase (GLUC1PADENYLTRANS_RXN_p), EC 2.7.7.27
   0.45 H+ + GLC-1-P + 0.9 ATP + 0.1 aATP → 0.55 PPi + 0.45 bPPI + ADP-D-GLUCOSE  (plastid)
2. GLYCOGENSYN-RXN:Starch (bacterial glycogen) synthase (GLYCOGENSYN_RXN_p), EC 2.4.1.21
   ADP-D-GLUCOSE → 0.2 aADP + 0.8 H+ + 0.8 ADP + STARCH  (plastid)

fructandegradation
1. RXN-1841:NIL (RXN_1841_v), EC 3.2.1.80
   FRUCTAN + H2O → FRU  (vacuole)

fructan degradation
1. RXN-1841:NIL (RXN_1841_v), EC 3.2.1.80
   FRUCTAN + H2O → FRU  (vacuole)

glycolateandglyoxylatedegradationII, glyoxylatecycle
1. MALSYN-RXN:NIL (MALSYN_RXN_x), EC 2.3.3.9
   Glyoxalate + H2O + ACETYL-COA → L-Malate + CO-A + H+  (peroxisome)

glyoxylate cycle
1. ISOCIT-CLEAV-RXN:Isocitrate lyase (ISOCIT_CLEAV_RXN_x), EC 4.1.3.1
   THREO-DS-ISO-CITRATE → Succinate + Glyoxalate  (peroxisome)
2. MALSYN-RXN:NIL (MALSYN_RXN_x), EC 2.3.3.9
   Glyoxalate + H2O + ACETYL-COA → L-Malate + CO-A + H+  (peroxisome)

less thanigreater thanmyoless than/igreater than-inositolbiosynthesis
1. MYO-INOSITOL-1OR-4-MONOPHOSPHATASE-RXN:Myo-inositol-1(or 4)-monophosphatase (MYO_INOSITOL_1OR_4_MONOPHOSPHATASE_RXN_c), EC 3.1.3.25
   0.3 H+ + H2O + 1-L-MYO-INOSITOL-1-P → 0.7 Pi + 0.3 aPi + MYO-INOSITOL  (cytoplasm)

less_thanigreater_thanmyoless_than/igreater_than-inositol biosynthesis
1. MYO-INOSITOL-1OR-4-MONOPHOSPHATASE-RXN:Myo-inositol-1(or 4)-monophosphatase (MYO_INOSITOL_1OR_4_MONOPHOSPHATASE_RXN_c), EC 3.1.3.25
   0.3 H+ + H2O + 1-L-MYO-INOSITOL-1-P → 0.7 Pi + 0.3 aPi + MYO-INOSITOL  (cytoplasm)

ureadegradationII
1. UREASE-RXN:Urease (UREASE_RXN_c), EC 3.5.1.5
   Urea + H2O + 2 H+ → 2 NH3 + CARBON-DIOXIDE  (cytoplasm)

urea degradation II
1. UREASE-RXN:Urease (UREASE_RXN_c), EC 3.5.1.5
   Urea + H2O + 2 H+ → 2 NH3 + CARBON-DIOXIDE  (cytoplasm)

tetrapyrrolebiosynthesisI, tRNAchargingpathway
1. GLURS-RXN:Glutamate--tRNA ligase (GLURS_RXN_c), EC 6.1.1.17
   0.65 ATP + 0.35 aATP + H+ + L-Glutamate + GLT_tRNAs → AMP + 0.65 PPi + 0.35 aPPI + Charged GLT tRNAs  (cytoplasm)

glutamatedegradationIV, 4-aminobutyratedegradationI
1. GABATRANSAM-RXN:4-aminobutyrate aminotransferase (GABATRANSAM_RXN_m), EC 2.6.1.19
   2-KETOGLUTARATE + 4-AMINO-BUTYRATE → L-Glutamate + SUCC-S-ALD  (mitochondrion)
2. SUCCINATE-SEMIALDEHYDE-DEHYDROGENASE-RXN:Succinate-semialdehyde dehydrogenase (SUCCINATE_SEMIALDEHYDE_DEHYDROGENASE_RXN_m), EC 1.2.1.24
   H2O + SUCC-S-ALD + NAD → 2 H+ + Succinate + NADH  (mitochondrion)

4-aminobutyrate degradation I
1. GABATRANSAM-RXN:4-aminobutyrate aminotransferase (GABATRANSAM_RXN_m), EC 2.6.1.19
   2-KETOGLUTARATE + 4-AMINO-BUTYRATE → L-Glutamate + SUCC-S-ALD  (mitochondrion)
2. SUCCINATE-SEMIALDEHYDE-DEHYDROGENASE-RXN:Succinate-semialdehyde dehydrogenase (SUCCINATE_SEMIALDEHYDE_DEHYDROGENASE_RXN_m), EC 1.2.1.24
   H2O + SUCC-S-ALD + NAD → 2 H+ + Succinate + NADH  (mitochondrion)

CDP-diacylglycerolbiosynthesisII
1. 1-ACYLGLYCEROL-3-P-ACYLTRANSFER-RXN:1-acylglycerol-3-phosphate O-acyltransferase (1_ACYLGLYCEROL_3_P_ACYLTRANSFER_RXN_p), EC 2.3.1.51
   ACYL-SN-GLYCEROL-3P + Fatty-acid-ACP → L-PHOSPHATIDATE + ACP  (plastid)

CDP-diacylglycerol biosynthesis II
1. 1-ACYLGLYCEROL-3-P-ACYLTRANSFER-RXN:1-acylglycerol-3-phosphate O-acyltransferase (1_ACYLGLYCEROL_3_P_ACYLTRANSFER_RXN_p), EC 2.3.1.51
   ACYL-SN-GLYCEROL-3P + Fatty-acid-ACP → L-PHOSPHATIDATE + ACP  (plastid)
2. GLYC3PDEHYDROGBIOSYN-RXN:Glycerol-3-phosphate dehydrogenase (NAD(P)+) (GLYC3PDEHYDROGBIOSYN_RXN_c), EC 1.1.1.94
   H+ + NADH + DIHYDROXY-ACETONE-PHOSPHATE → GLYCEROL-3P + NAD  (cytoplasm)

isoleucinebiosynthesisI(fromthreonine), hypoglycinbiosynthesis
1. THREDEHYD-RXN:Threonine dehydratase (THREDEHYD_RXN_p), EC 4.3.1.19
   L-Threonine → NH3 + 2-OXOBUTANOATE  (plastid)

hypoglycin biosynthesis
1. THREDEHYD-RXN:Threonine dehydratase (THREDEHYD_RXN_p), EC 4.3.1.19
   L-Threonine → NH3 + 2-OXOBUTANOATE  (plastid)

GDP-mannosebiosynthesisI, colanicacidbuildingblocksbiosynthesis, D-mannosedegradation, ascorbatebiosynthesisI(L-galactosepathway), mannitoldegradationII, GDP-mannosemetabolism, GDP-mannosebiosynthesisII
1. MANNPISOM-RXN:Mannose-6-phosphate isomerase (MANNPISOM_RXN_c), EC 5.3.1.8
   FRUCTOSE-6P ⇌ MANNOSE-6P  (cytoplasm)

ureacycle
1. RXN-13202:carbamoyl-phosphate synthetase I (RXN_13202_p), EC 6.3.4.16
   0.2 aATP + NH3 + 1.8 ATP + H2O + CARBON-DIOXIDE → Pi + CARBAMOYL-P + 2.8 H+ + 0.4 aADP + 1.6 ADP  (plastid)

urea cycle
1. RXN-13202:carbamoyl-phosphate synthetase I (RXN_13202_p), EC 6.3.4.16
   0.2 aATP + NH3 + 1.8 ATP + H2O + CARBON-DIOXIDE → Pi + CARBAMOYL-P + 2.8 H+ + 0.4 aADP + 1.6 ADP  (plastid)

pyrimidineribonucleotidesinterconversion, salvagepathwaysofpyrimidineribonucleotides
1. CDPKIN-RXN:NIL (CDPKIN_RXN_p), EC 2.7.4.6
   0.2 aADP + 0.79 CTP + 0.8 ADP + 0.21 CTP ⇌ 0.1 H+ + 0.21 CDP + 0.1 aATP + 0.79 CDP + 0.9 ATP  (plastid)
2. CDPKIN-RXN:NIL (CDPKIN_RXN_m), EC 2.7.4.6
   0.9 ATP + 0.1 aATP + 0.21 CDP + 0.79 CDP + 0.1 H+ → 0.8 ADP + 0.2 aADP + 0.79 CTP + 0.21 CTP  (mitochondrion)

salvage pathways of pyrimidine ribonucleotides
1. CDPKIN-RXN:NIL (CDPKIN_RXN_p), EC 2.7.4.6
   0.2 aADP + 0.79 CTP + 0.8 ADP + 0.21 CTP ⇌ 0.1 H+ + 0.21 CDP + 0.1 aATP + 0.79 CDP + 0.9 ATP  (plastid)
2. CDPKIN-RXN:NIL (CDPKIN_RXN_m), EC 2.7.4.6
   0.9 ATP + 0.1 aATP + 0.21 CDP + 0.79 CDP + 0.1 H+ → 0.8 ADP + 0.2 aADP + 0.79 CTP + 0.21 CTP  (mitochondrion)

NAD/NADHphosphorylationanddephosphorylation
1. RXN-7703:NIL (RXN_7703_c), EC 3.1.3.-
   0.3 H+ + H2O + NADP → 0.7 Pi + NAD + 0.3 aPi  (cytoplasm)
2. NADH-KINASE-RXN:NIL (NADH_KINASE_RXN_c), EC 2.7.1.86
   0.35 aATP + 0.65 ATP + NADH → 0.85 H+ + NADPH + 0.5 aADP + 0.5 ADP  (cytoplasm)

TCAcyclevariationIII(eukaryotic)
1. ISOCITRATE-DEHYDROGENASE-NAD+-RXN:Isocitrate dehydrogenase (NAD+) (ISOCITRATE_DEHYDROGENASE_NAD_RXN_m), EC 1.1.1.41
   NAD + THREO-DS-ISO-CITRATE → 2-KETOGLUTARATE + CARBON-DIOXIDE + NADH  (mitochondrion)
2. 2OXOGLUTARATEDEH-RXN:NIL (2OXOGLUTARATEDEH_RXN_m)
   CO-A + 2-KETOGLUTARATE + NAD → SUC-COA + NADH + CARBON-DIOXIDE  (mitochondrion)

TCA cycle variation III (eukaryotic)
1. ISOCITRATE-DEHYDROGENASE-NAD+-RXN:Isocitrate dehydrogenase (NAD+) (ISOCITRATE_DEHYDROGENASE_NAD_RXN_m), EC 1.1.1.41
   NAD + THREO-DS-ISO-CITRATE → 2-KETOGLUTARATE + CARBON-DIOXIDE + NADH  (mitochondrion)
2. 2OXOGLUTARATEDEH-RXN:NIL (2OXOGLUTARATEDEH_RXN_m)
   CO-A + 2-KETOGLUTARATE + NAD → SUC-COA + NADH + CARBON-DIOXIDE  (mitochondrion)

vitaminEbiosynthesis, tyrosinedegradationI
1. 4-HYDROXYPHENYLPYRUVATE-DIOXYGENASE-RXN:NIL (4_HYDROXYPHENYLPYRUVATE_DIOXYGENASE_RXN_c), EC 1.13.11.27
   0.53 P-HYDROXY-PHENYLPYRUVATE + 0.47 P-HYDROXY-PHENYLPYRUVATE + OXYGEN-MOLECULE → 0.39 H+ + CARBON-DIOXIDE + 0.92 Homogentisate + 0.08 HOMOGENTISATE  (cytoplasm)

nitratereductionII(assimilatory), nitratereductionVI(assimilatory)
1. FERREDOXIN--NITRITE-REDUCTASE-RXN:Ferredoxin--nitrite reductase (FERREDOXIN_NITRITE_REDUCTASE_RXN_p), EC 1.7.7.1
   6 Reduced_ferredoxins + Nitrite + 8 H+ → NH3 + 6 Oxidized_ferredoxins + 2 H2O  (plastid)

lysinebiosynthesisVI, homoserinebiosynthesis
1. ASPARTATEKIN-RXN:Aspartate kinase (ASPARTATEKIN_RXN_p), EC 2.7.2.4
   0.1 aATP + L-ASPARTATE + 0.1 H+ + 0.9 ATP → L-BETA-ASPARTYL-P + 0.8 ADP + 0.2 aADP  (plastid)
2. ASPARTATE-SEMIALDEHYDE-DEHYDROGENASE-RXN:Aspartate-semialdehyde dehydrogenase (ASPARTATE_SEMIALDEHYDE_DEHYDROGENASE_RXN_p), EC 1.2.1.11
   L-BETA-ASPARTYL-P + H+ + NADPH → Pi + NADP + L-ASPARTATE-SEMIALDEHYDE  (plastid)

ureacycle, citrullinebiosynthesis, argininedegradationI(arginasepathway), argininedegradationVII(arginase3pathway), argininedegradationVI(arginase2pathway)
1. ARGINASE-RXN:Arginase (ARGINASE_RXN_m), EC 3.5.3.1
   L-Arginine + H2O → L-ORNITHINE + Urea  (mitochondrion)

homoserinebiosynthesis
1. HOMOSERDEHYDROG-RXN:Homoserine dehydrogenase (HOMOSERDEHYDROG_RXN_NADP_p), EC 1.1.1.3
   H+ + NADPH + L-ASPARTATE-SEMIALDEHYDE → NADP + HOMO-SER  (plastid)
2. HOMOSERDEHYDROG-RXN:Homoserine dehydrogenase (HOMOSERDEHYDROG_RXN_NAD_p), EC 1.1.1.3
   NADH + H+ + L-ASPARTATE-SEMIALDEHYDE → NAD + HOMO-SER  (plastid)

tyrosinebiosynthesisII
1. RXN-5682:NIL (RXN_5682_p), EC 1.3.1.43
   NADP + CPD-659 → CARBON-DIOXIDE + L-Tyrosine + NADPH  (plastid)

tyrosine biosynthesis II
1. RXN-5682:NIL (RXN_5682_p), EC 1.3.1.43
   NADP + CPD-659 → CARBON-DIOXIDE + L-Tyrosine + NADPH  (plastid)

C4photosyntheticcarbonassimilationcycle
1. PYRUVATEORTHOPHOSPHATE-DIKINASE-RXN:Pyruvate,phosphate dikinase (PYRUVATEORTHOPHOSPHATE_DIKINASE_RXN_p), EC 2.7.9.1
   0.1 aATP + Pyruvate + Pi + 0.9 ATP → AMP + 1.55 H+ + 0.55 PPi + 0.45 bPPI + PHOSPHO-ENOL-PYRUVATE  (plastid)
2. PYRUVATEORTHOPHOSPHATE-DIKINASE-RXN:Pyruvate,phosphate dikinase (PYRUVATEORTHOPHOSPHATE_DIKINASE_RXN_c), EC 2.7.9.1
   Pyruvate + 0.7 Pi + 0.35 aATP + 0.3 aPi + 0.65 ATP → 1.3 H+ + 0.35 aPPI + AMP + 0.65 PPi + PHOSPHO-ENOL-PYRUVATE  (cytoplasm)

prolinedegradationII
1. PYRROLINECARBDEHYDROG-RXN:NIL (PYRROLINECARBDEHYDROG_RXN_NADP_m), EC 1.2.1.88
   NADP + 2 H2O + L-DELTA-PYRROLINE_5-CARBOXYLATE → NADPH + H+ + L-Glutamate  (mitochondrion)

proline degradation II
1. PYRROLINECARBDEHYDROG-RXN:NIL (PYRROLINECARBDEHYDROG_RXN_NADP_m), EC 1.2.1.88
   NADP + 2 H2O + L-DELTA-PYRROLINE_5-CARBOXYLATE → NADPH + H+ + L-Glutamate  (mitochondrion)

uratebiosynthesis, guanosinenucleotidesless_thanigreater_thandenovoless_than/igreater_thanbiosynthesis, purinedegradationI(aerobic), salvagepathwaysofpurinenucleosidesII(plant)
1. IMP-DEHYDROG-RXN:NIL (IMP_DEHYDROG_RXN_c), EC 1.1.1.205
   0.3 IMP + H2O + 0.7 aIMP + NAD → 0.93 XANTHOSINE-5-PHOSPHATE + 0.07 aXANTHOSINE-5-PHOSPHATE + 1.63 H+ + NADH  (cytoplasm)

GDP-mannosebiosynthesisI, colanicacidbuildingblocksbiosynthesis, ascorbatebiosynthesisI(L-galactosepathway), GDP-mannosemetabolism, GDP-mannosebiosynthesisII
1. 2.7.7.13-RXN:Mannose-1-phosphate guanylyltransferase (2.7.7.13_RXN_c)
   0.65 GTP + MANNOSE-1P + 0.35 aGTP + H+ → GDP-MANNOSE + 0.35 aPPI + 0.65 PPi  (cytoplasm)

formylTHFbiosynthesisI, formylTHFbiosynthesisII, folatetransformations, methioninebiosynthesisI
1. HOMOCYSMETB12-RXN:5-methyltetrahydrofolate--homocysteine S-methyltransferase (HOMOCYSMETB12_RXN_p), EC 2.1.1.13
   5-METHYL-THF + HOMO-CYS → Tetrahydrofolate + L-Methionine  (plastid)
2. HOMOCYSMETB12-RXN:5-methyltetrahydrofolate--homocysteine S-methyltransferase (HOMOCYSMETB12_RXN_c), EC 2.1.1.13
   HOMO-CYS + 5-METHYL-THF → L-Methionine + Tetrahydrofolate  (cytoplasm)

methionine biosynthesis I
1. HOMOCYSMETB12-RXN:5-methyltetrahydrofolate--homocysteine S-methyltransferase (HOMOCYSMETB12_RXN_p), EC 2.1.1.13
   5-METHYL-THF + HOMO-CYS → Tetrahydrofolate + L-Methionine  (plastid)
2. HOMOCYSMETB12-RXN:5-methyltetrahydrofolate--homocysteine S-methyltransferase (HOMOCYSMETB12_RXN_c), EC 2.1.1.13
   HOMO-CYS + 5-METHYL-THF → L-Methionine + Tetrahydrofolate  (cytoplasm)

glycolysisI, glycolysisIV(plantcytosol), formaldehydeassimilationIII(dihydroxyacetonecycle), Calvin-Benson-Basshamcycle
1. TRIOSEPISOMERIZATION-RXN:Triosephosphate isomerase (TRIOSEPISOMERIZATION_RXN_c), EC 5.3.1.1
   Glyceraldehyde3-phosphate ⇌ DIHYDROXY-ACETONE-PHOSPHATE  (cytoplasm)
2. TRIOSEPISOMERIZATION-RXN:Triosephosphate isomerase (TRIOSEPISOMERIZATION_RXN_p), EC 5.3.1.1
   Glyceraldehyde3-phosphate ⇌ DIHYDROXY-ACETONE-PHOSPHATE  (plastid)

methioninedegradationI(tohomocysteine), less_thanigreater_thanSless_than/igreater_than-adenosyl-L-methioninecycle
1. ADENOSYLHOMOCYSTEINASE-RXN:Adenosylhomocysteinase (ADENOSYLHOMOCYSTEINASE_RXN_c), EC 3.3.1.1
   ADENOSYL-HOMO-CYS + H2O → Adenosine + HOMO-CYS  (cytoplasm)

less_thanigreater_thanSless_than/igreater_than-adenosyl-L-methionine cycle
1. ADENOSYLHOMOCYSTEINASE-RXN:Adenosylhomocysteinase (ADENOSYLHOMOCYSTEINASE_RXN_c), EC 3.3.1.1
   ADENOSYL-HOMO-CYS + H2O → Adenosine + HOMO-CYS  (cytoplasm)

coniferinmetabolism
1. 2.4.1.111-RXN:Coniferyl-alcohol glucosyltransferase (2.4.1.111_RXN_c)
   UDP_GLUCOSE + CONIFERYL-ALCOHOL + 0.5 H+ → 0.5 UDP + CPD-1777 + 0.5 aUDP  (cytoplasm)
2. CONIFERIN-BETA-GLUCOSIDASE-RXN:Coniferin β-glucosidase (CONIFERIN_BETA_GLUCOSIDASE_RXN_c), EC 3.2.1.126
   H2O + CPD-1777 → CONIFERYL-ALCOHOL + beta-D-Glucose  (cytoplasm)

coniferin metabolism
1. 2.4.1.111-RXN:Coniferyl-alcohol glucosyltransferase (2.4.1.111_RXN_c)
   UDP_GLUCOSE + CONIFERYL-ALCOHOL + 0.5 H+ → 0.5 UDP + CPD-1777 + 0.5 aUDP  (cytoplasm)
2. CONIFERIN-BETA-GLUCOSIDASE-RXN:Coniferin β-glucosidase (CONIFERIN_BETA_GLUCOSIDASE_RXN_c), EC 3.2.1.126
   H2O + CPD-1777 → CONIFERYL-ALCOHOL + beta-D-Glucose  (cytoplasm)

pyruvatefermentationtoethanolII, oxidativeethanoldegradationI
1. ALCOHOL-DEHYDROG-RXN:NIL (ALCOHOL_DEHYDROG_RXN_c), EC 1.1.1.1
   NAD + Ethanol ⇌ H+ + Acetaldehyde + NADH  (cytoplasm)

methioninedegradationI(tohomocysteine), S-adenosylmethioninebiosynthesis, ethylenebiosynthesisfrommethionine, less_thanigreater_thanSless_than/igreater_than-adenosyl-L-methioninecycle, 2'-deoxymugineicacidphytosiderophorebiosynthesis
1. S-ADENMETSYN-RXN:Methionine adenosyltransferase (S_ADENMETSYN_RXN_c), EC 2.5.1.6
   H2O + L-Methionine + 0.65 ATP + 0.35 aATP → 0.7 H+ + 0.65 PPi + 0.3 aPi + 0.7 Pi + 0.35 aPPI + S-ADENOSYLMETHIONINE  (cytoplasm)

2'-deoxymugineic acid phytosiderophore biosynthesis
1. S-ADENMETSYN-RXN:Methionine adenosyltransferase (S_ADENMETSYN_RXN_c), EC 2.5.1.6
   H2O + L-Methionine + 0.65 ATP + 0.35 aATP → 0.7 H+ + 0.65 PPi + 0.3 aPi + 0.7 Pi + 0.35 aPPI + S-ADENOSYLMETHIONINE  (cytoplasm)

TCAcyclevariationIII(eukaryotic), TCAcyclevariationIV
1. SUCCCOASYN-RXN:Succinate--CoA ligase (ADP-forming) (SUCCCOASYN_RXN_m), EC 6.2.1.5
   0.2 aADP + Pi + SUC-COA + 0.8 ADP → 0.1 H+ + Succinate + 0.9 ATP + CO-A + 0.1 aATP  (mitochondrion)

glycolysisI, gluconeogenesis, formaldehydeassimilationIII(dihydroxyacetonecycle), Calvin-Benson-Basshamcycle
1. F16BDEPHOS-RXN:Fructose-bisphosphatase (F16BDEPHOS_RXN_c), EC 3.1.3.11
   0.3 H+ + H2O + FRUCTOSE-16-DIPHOSPHATE → FRUCTOSE-6P + 0.7 Pi + 0.3 aPi  (cytoplasm)
2. F16BDEPHOS-RXN:Fructose-bisphosphatase (F16BDEPHOS_RXN_p), EC 3.1.3.11
   H2O + FRUCTOSE-16-DIPHOSPHATE → Pi + FRUCTOSE-6P  (plastid)

purinedegradationIII(anaerobic), purinedegradationII(anaerobic), formateoxidationtoCOless_thansubgreater_than2less_than/subgreater_than
1. 1.2.1.2-RXN:NIL (1.2.1.2_RXN_p)
   Formate + NAD → CARBON-DIOXIDE + NADH  (plastid)
2. 1.2.1.2-RXN:NIL (1.2.1.2_RXN_m)
   Formate + NAD → CARBON-DIOXIDE + NADH  (mitochondrion)

formate oxidation to COless_thansubgreater_than2less_than/subgreater_than
1. 1.2.1.2-RXN:NIL (1.2.1.2_RXN_p)
   Formate + NAD → CARBON-DIOXIDE + NADH  (plastid)
2. 1.2.1.2-RXN:NIL (1.2.1.2_RXN_m)
   Formate + NAD → CARBON-DIOXIDE + NADH  (mitochondrion)

sucrosedegradationIII
1. 3.2.1.48-RXN:NIL (3.2.1.48_RXN_v), EC 3.2.1.26
   Sucrose + H2O → beta-D-Glucose + FRU  (vacuole)
2. 3.2.1.48-RXN:NIL (3.2.1.48_RXN_c), EC 3.2.1.26
   Sucrose + H2O → beta-D-Glucose + FRU  (cytoplasm)

sucrosebiosynthesis, glycogendegradationI, glycogendegradationII, starchbiosynthesis, starchdegradation, GDP-glucosebiosynthesis, sucrosedegradationIII, glucoseandglucose-1-phosphatedegradation
1. PHOSPHOGLUCMUT-RXN:|Phosphoglucomutase| (PHOSPHOGLUCMUT_RXN_p), EC 5.4.2.2
   GLC-1-P ⇌ GLC-6-P  (plastid)
2. PHOSPHOGLUCMUT-RXN:|Phosphoglucomutase| (PHOSPHOGLUCMUT_RXN_c), EC 5.4.2.2
   GLC-1-P ⇌ GLC-6-P  (cytoplasm)

glyoxylatecycle
1. ISOCIT-CLEAV-RXN:Isocitrate lyase (ISOCIT_CLEAV_RXN_x), EC 4.1.3.1
   THREO-DS-ISO-CITRATE → Succinate + Glyoxalate  (peroxisome)

Rubiscoshunt, glycolysisI, glycolysisIV(plantcytosol)
1. PEPDEPHOS-RXN:Pyruvate kinase (PEPDEPHOS_RXN_c), EC 2.7.1.40
   0.85 H+ + 0.5 ADP + PHOSPHO-ENOL-PYRUVATE + 0.5 aADP → 0.35 aATP + 0.65 ATP + Pyruvate  (cytoplasm)
2. PEPDEPHOS-RXN:Pyruvate kinase (PEPDEPHOS_RXN_p), EC 2.7.1.40
   0.9 H+ + 0.2 aADP + PHOSPHO-ENOL-PYRUVATE + 0.8 ADP → Pyruvate + 0.9 ATP + 0.1 aATP  (plastid)

isoleucinebiosynthesisI(fromthreonine), isoleucinebiosynthesisIV, isoleucinedegradationI, isoleucinedegradationII
1. BRANCHED-CHAINAMINOTRANSFERILEU-RXN:Branched-chain amino acid aminotransferase (BRANCHED_CHAINAMINOTRANSFERILEU_RXN_p), EC 2.6.1.42
   L-Isoleucine + 2-KETOGLUTARATE ⇌ L-Glutamate + 2-KETO-3-METHYL-VALERATE  (plastid)
2. BRANCHED-CHAINAMINOTRANSFERILEU-RXN:Branched-chain amino acid aminotransferase (BRANCHED_CHAINAMINOTRANSFERILEU_RXN_m), EC 2.6.1.42
   2-KETOGLUTARATE + L-Isoleucine ⇌ L-Glutamate + 2-KETO-3-METHYL-VALERATE  (mitochondrion)

isoleucine degradation II
1. BRANCHED-CHAINAMINOTRANSFERILEU-RXN:Branched-chain amino acid aminotransferase (BRANCHED_CHAINAMINOTRANSFERILEU_RXN_p), EC 2.6.1.42
   L-Isoleucine + 2-KETOGLUTARATE ⇌ L-Glutamate + 2-KETO-3-METHYL-VALERATE  (plastid)
2. BRANCHED-CHAINAMINOTRANSFERILEU-RXN:Branched-chain amino acid aminotransferase (BRANCHED_CHAINAMINOTRANSFERILEU_RXN_m), EC 2.6.1.42
   2-KETOGLUTARATE + L-Isoleucine ⇌ L-Glutamate + 2-KETO-3-METHYL-VALERATE  (mitochondrion)

L-cysteinedegradationII
1. LCYSDESULF-RXN:NIL (LCYSDESULF_RXN_c), EC 4.4.1.1
   H2O + L-Cysteine → NH3 + Pyruvate + H2S + H+  (cytoplasm)

L-cysteine degradation II
1. LCYSDESULF-RXN:NIL (LCYSDESULF_RXN_c), EC 4.4.1.1
   H2O + L-Cysteine → NH3 + Pyruvate + H2S + H+  (cytoplasm)

gluconeogenesis, superpathwayofglyoxylatecycle
1. PEPCARBOXYKIN-RXN:Phosphoenolpyruvate carboxykinase (ATP) (PEPCARBOXYKIN_RXN_c), EC 4.1.1.49
   0.65 ATP + 0.35 aATP + OXALACETIC_ACID + 0.15 H+ → PHOSPHO-ENOL-PYRUVATE + 0.5 ADP + CARBON-DIOXIDE + 0.5 aADP  (cytoplasm)

superpathway of glyoxylate cycle
1. PEPCARBOXYKIN-RXN:Phosphoenolpyruvate carboxykinase (ATP) (PEPCARBOXYKIN_RXN_c), EC 4.1.1.49
   0.65 ATP + 0.35 aATP + OXALACETIC_ACID + 0.15 H+ → PHOSPHO-ENOL-PYRUVATE + 0.5 ADP + CARBON-DIOXIDE + 0.5 aADP  (cytoplasm)

ureacycle, citrulline-nitricoxidecycle, argininebiosynthesisIII, argininebiosynthesisIV, argininebiosynthesisI, argininebiosynthesisII(acetylcycle)
1. ARGSUCCINSYN-RXN:argininosuccinate synthetase (ARGSUCCINSYN_RXN_p), EC 6.3.4.5
   0.1 aATP + L-ASPARTATE + 0.9 ATP + L-CITRULLINE → 0.45 bPPI + 1.55 H+ + L-ARGININO-SUCCINATE + 0.55 PPi + AMP  (plastid)
2. ARGSUCCINLYA-RXN:Argininosuccinate lyase (ARGSUCCINLYA_RXN_p), EC 4.3.2.1
   L-ARGININO-SUCCINATE → 0.93 L-Arginine + Fumarate + 0.07 H+ + 0.07 ARG  (plastid)

phenylalaninebiosynthesisII, tyrosinebiosynthesisII, tyrosinebiosynthesisIII
1. PREPHENATE-TRANSAMINE-RXN:glutamate-prephenate aminotransferase (PREPHENATE_TRANSAMINE_RXN_p), EC 2.6.1.79
   L-Glutamate + Prephenate → CPD-659 + 2-KETOGLUTARATE  (plastid)

tyrosine biosynthesis III
1. CHORISMATEMUT-RXN:Chorismate mutase (CHORISMATEMUT_RXN_p), EC 5.4.99.5
   Chorismate → Prephenate  (plastid)
2. PREPHENATE-TRANSAMINE-RXN:glutamate-prephenate aminotransferase (PREPHENATE_TRANSAMINE_RXN_p), EC 2.6.1.79
   L-Glutamate + Prephenate → CPD-659 + 2-KETOGLUTARATE  (plastid)

cellulosebiosynthesis
1. CELLULOSE-SYNTHASE-UDP-FORMING-RXN:Cellulose synthase (UDP-forming) (CELLULOSE_SYNTHASE_UDP_FORMING_RXN_c), EC 2.4.1.12
   UDP_GLUCOSE + 0.5 H+ → 0.5 UDP + CELLULOSE + 0.5 aUDP  (cytoplasm)

cellulose biosynthesis
1. CELLULOSE-SYNTHASE-UDP-FORMING-RXN:Cellulose synthase (UDP-forming) (CELLULOSE_SYNTHASE_UDP_FORMING_RXN_c), EC 2.4.1.12
   UDP_GLUCOSE + 0.5 H+ → 0.5 UDP + CELLULOSE + 0.5 aUDP  (cytoplasm)

sulfatereductionI(assimilatory), sulfatereductionIII(dissimilatory), sulfiteoxidationIII, sulfatereductionII(assimilatory), sulfateactivationforsulfonation
1. SULFATE-ADENYLYLTRANS-RXN:Sulfate adenylyltransferase (SULFATE_ADENYLYLTRANS_RXN_p), EC 2.7.7.4
   Sulfate + 0.9 ATP + 0.1 aATP + 0.45 H+ → APS + 0.45 bPPI + 0.55 PPi  (plastid)

sulfate activation for sulfonation
1. SULFATE-ADENYLYLTRANS-RXN:Sulfate adenylyltransferase (SULFATE_ADENYLYLTRANS_RXN_p), EC 2.7.7.4
   Sulfate + 0.9 ATP + 0.1 aATP + 0.45 H+ → APS + 0.45 bPPI + 0.55 PPi  (plastid)

nitratereductionII(assimilatory)
1. NITRATE-REDUCTASE-NADH-RXN:NIL (NITRATE_REDUCTASE_NADH_RXN_c), EC 1.7.1.1
   H+ + NADH + Nitrate → Nitrite + NAD + H2O  (cytoplasm)

nitrate reduction II (assimilatory)
1. NITRATE-REDUCTASE-NADH-RXN:NIL (NITRATE_REDUCTASE_NADH_RXN_c), EC 1.7.1.1
   H+ + NADH + Nitrate → Nitrite + NAD + H2O  (cytoplasm)

glutathioneredoxreactionsI
1. GLUTATHIONE-PEROXIDASE-RXN:NIL (GLUTATHIONE_PEROXIDASE_RXN_p), EC 1.11.1.9
   HYDROGEN-PEROXIDE + 2 GSH → 0.09 H+ + 2 H2O + 0.09 OXIDIZED-GLUTATHIONE + 0.91 OXIDIZED-GLUTATHIONE  (plastid)

glutathione redox reactions I
1. GLUTATHIONE-PEROXIDASE-RXN:NIL (GLUTATHIONE_PEROXIDASE_RXN_p), EC 1.11.1.9
   HYDROGEN-PEROXIDE + 2 GSH → 0.09 H+ + 2 H2O + 0.09 OXIDIZED-GLUTATHIONE + 0.91 OXIDIZED-GLUTATHIONE  (plastid)

gluconeogenesis, C4photosyntheticcarbonassimilationcycle
1. MALIC-NADP-RXN:Malate dehydrogenase (oxaloacetate decarboxylating) (NADP+) (MALIC_NADP_RXN_p), EC 1.1.1.40
   L-Malate + NADP → CARBON-DIOXIDE + NADPH + Pyruvate  (plastid)
2. MALIC-NADP-RXN:Malate dehydrogenase (oxaloacetate decarboxylating) (NADP+) (MALIC_NADP_RXN_c), EC 1.1.1.40
   NADP + L-Malate → NADPH + Pyruvate + CARBON-DIOXIDE  (cytoplasm)

asparaginedegradationI
1. ASPARAGHYD-RXN:Asparaginase (ASPARAGHYD_RXN_c), EC 3.5.1.1
   L-Asparagine + H2O → L-ASPARTATE + NH3  (cytoplasm)

asparagine degradation I
1. ASPARAGHYD-RXN:Asparaginase (ASPARAGHYD_RXN_c), EC 3.5.1.1
   L-Asparagine + H2O → L-ASPARTATE + NH3  (cytoplasm)

Cholinebiosynthesis
1. 2.1.1.103-RXN (2.1.1.103_RXN_c)
   S-ADENOSYLMETHIONINE + 0.13 PHOSPHORYL-ETHANOLAMINE + 0.87 PHOSPHORYL-ETHANOLAMINE → 0.12 CPD-406 + 0.01 H+ + ADENOSYL-HOMO-CYS + 0.88 CPD-406  (cytoplasm)

Choline biosynthesis
1. 2.1.1.103-RXN (2.1.1.103_RXN_c)
   S-ADENOSYLMETHIONINE + 0.13 PHOSPHORYL-ETHANOLAMINE + 0.87 PHOSPHORYL-ETHANOLAMINE → 0.12 CPD-406 + 0.01 H+ + ADENOSYL-HOMO-CYS + 0.88 CPD-406  (cytoplasm)

glycolateandglyoxylatedegradationI, photorespiration
1. GLY3KIN-RXN:Glycerate kinase (GLY3KIN_RXN_p), EC 2.7.1.31
   Glycerate + 0.9 ATP + 0.1 aATP → 0.2 aADP + 3-Phosphoglycerate + 0.9 H+ + 0.8 ADP  (plastid)

formylTHFbiosynthesisI, folatetransformations
1. FORMYLTHFDEFORMYL-RXN:Formyltetrahydrofolate deformylase (FORMYLTHFDEFORMYL_RXN_p), EC 3.5.1.10
   10-FORMYL-THF + H2O → Tetrahydrofolate + H+ + Formate  (plastid)

folate transformations
1. FORMYLTHFDEFORMYL-RXN:Formyltetrahydrofolate deformylase (FORMYLTHFDEFORMYL_RXN_p), EC 3.5.1.10
   10-FORMYL-THF + H2O → Tetrahydrofolate + H+ + Formate  (plastid)
2. 1.5.1.20-RXN:Methylenetetrahydrofolate reductase (NADPH) (1.5.1.20_RXN_c)
   NADH + METHYLENE-THF + H+ → 5-METHYL-THF + NAD  (cytoplasm)

GDP-glucosebiosynthesis
1. 2.7.7.34-RXN:Glucose-1-phosphate guanylyltransferase (2.7.7.34_RXN_c)
   0.35 aGTP + 0.65 GTP + H+ + GLC-1-P → GDP-D-GLUCOSE + 0.65 PPi + 0.35 aPPI  (cytoplasm)

GDP-glucose biosynthesis
1. 2.7.7.34-RXN:Glucose-1-phosphate guanylyltransferase (2.7.7.34_RXN_c)
   0.35 aGTP + 0.65 GTP + H+ + GLC-1-P → GDP-D-GLUCOSE + 0.65 PPi + 0.35 aPPI  (cytoplasm)

aerobicrespiration--electrondonorIII, aerobicrespiration--electrondonorII, superpathwayofglyoxylatecycle, TCAcyclevariationIII(eukaryotic), TCAcyclevariationIV
1. SUCCINATE-DEHYDROGENASE-UBIQUINONE-RXN:Succinate dehydrogenase (ubiquinone) (SUCCINATE_DEHYDROGENASE_UBIQUINONE_RXN_mi), EC 1.3.5.1
   UBIQUINONE [mitochondrion innermembrane interacting with cristal space] + Succinate [mitochondrion] → Fumarate [mitochondrion] + UBIQUINOL [mitochondrion innermembrane interacting with cristal space]
2. SUCCINATE-DEHYDROGENASE-UBIQUINONE-RXN:Succinate dehydrogenase (ubiquinone) (SUCCINATE_DEHYDROGENASE_UBIQUINONE_RXN_mc), EC 1.3.5.1
   Succinate [mitochondrion] + UBIQUINONE [mitochondrion innermembrane interacting with inter membrane space] → UBIQUINOL [mitochondrion innermembrane interacting with inter membrane space] + Fumarate [mitochondrion]

superpathwayofglycolysis,pyruvatedehydrogenase,TCA,andglyoxylatebypass, pyruvatefermentationtoacetateII
1. PYRUVDEH-RXN:NIL (PYRUVDEH_RXN_p), EC 1.2.1.-
   Pyruvate + NAD + CO-A → NADH + CARBON-DIOXIDE + ACETYL-COA  (plastid)
2. PYRUVDEH-RXN:NIL (PYRUVDEH_RXN_m), EC 1.2.1.-
   CO-A + Pyruvate + NAD → NADH + ACETYL-COA + CARBON-DIOXIDE  (mitochondrion)

pyruvate fermentation to acetate II
1. PYRUVDEH-RXN:NIL (PYRUVDEH_RXN_p), EC 1.2.1.-
   Pyruvate + NAD + CO-A → NADH + CARBON-DIOXIDE + ACETYL-COA  (plastid)
2. PYRUVDEH-RXN:NIL (PYRUVDEH_RXN_m), EC 1.2.1.-
   CO-A + Pyruvate + NAD → NADH + ACETYL-COA + CARBON-DIOXIDE  (mitochondrion)

UDP-D-xylosebiosynthesis
1. UDP-GLUCURONATE-DECARBOXYLASE-RXN:NIL (UDP_GLUCURONATE_DECARBOXYLASE_RXN_c), EC 4.1.1.35
   H+ + UDP-GLUCURONATE → UDP-D-XYLOSE + CARBON-DIOXIDE  (cytoplasm)

UDP-D-xylose biosynthesis
1. UDP-GLUCURONATE-DECARBOXYLASE-RXN:NIL (UDP_GLUCURONATE_DECARBOXYLASE_RXN_c), EC 4.1.1.35
   H+ + UDP-GLUCURONATE → UDP-D-XYLOSE + CARBON-DIOXIDE  (cytoplasm)

citrullinebiosynthesis, prolinebiosynthesisIII, prolinebiosynthesisII(fromarginine), argininebiosynthesisIV, argininedegradationI(arginasepathway), argininedegradationVI(arginase2pathway)
1. ORNITHINE-GLU-AMINOTRANSFERASE-RXN:Ornithine--oxo-acid aminotransferase (ORNITHINE_GLU_AMINOTRANSFERASE_RXN_m), EC 2.6.1.13
   2-KETOGLUTARATE + L-ORNITHINE ⇌ L GLUTAMATE GAMMA SEMIALDEHYDE + L-Glutamate  (mitochondrion)

CDP-diacylglycerolbiosynthesisI, CDP-diacylglycerolbiosynthesisII
1. GLYC3PDEHYDROGBIOSYN-RXN:Glycerol-3-phosphate dehydrogenase (NAD(P)+) (GLYC3PDEHYDROGBIOSYN_RXN_c), EC 1.1.1.94
   H+ + NADH + DIHYDROXY-ACETONE-PHOSPHATE → GLYCEROL-3P + NAD  (cytoplasm)

PCbiosynthesis
1. 2.7.7.15-RXN_m (2.7.7.15_RXN_m)
   0.34 H+ + 0.79 CTP + 0.21 CTP + PHOSPHORYL-CHOLINE ⇌ CDP-CHOLINE + 0.55 PPi + 0.45 PPI  (mitochondrion)

PC biosynthesis
1. 2.7.7.15-RXN_m (2.7.7.15_RXN_m)
   0.34 H+ + 0.79 CTP + 0.21 CTP + PHOSPHORYL-CHOLINE ⇌ CDP-CHOLINE + 0.55 PPi + 0.45 PPI  (mitochondrion)

prolinebiosynthesisI, prolinebiosynthesisIII, prolinebiosynthesisII(fromarginine), argininedegradationVI(arginase2pathway)
1. PYRROLINECARBREDUCT-RXN:Pyrroline-5-carboxylate reductase (PYRROLINECARBREDUCT_RXN_NAD_c), EC 1.5.1.2
   H+ + L-DELTA1-PYRROLINE-5-CARBOXYLATE_c + NADH → L-Proline + NAD  (cytoplasm)
2. PYRROLINECARBREDUCT-RXN:Pyrroline-5-carboxylate reductase (PYRROLINECARBREDUCT_RXN_NADP_c), EC 1.5.1.2
   L-DELTA1-PYRROLINE-5-CARBOXYLATE_c + NADPH + H+ → L-Proline + NADP  (cytoplasm)

formylTHFbiosynthesisI, formylTHFbiosynthesisII, folatetransformations, purinedegradationIII(anaerobic), purinedegradationII(anaerobic), folatepolyglutamylationI, formaldehydeoxidationV(tetrahydrofolatepathway)
1. FORMATETHFLIG-RXN:Formate--tetrahydrofolate ligase (FORMATETHFLIG_RXN_p), EC 6.3.4.3
   Formate [plastid] + 0.1 aATP [plastid] + Tetrahydrofolate [plastid] + 0.9 ATP [plastid] + 0.4 H+ [plastid] → 0.8 ADP [plastid] + 0.2 aADP [plastid] + 10-FORMYL-THF [plastid] + 0.3 aPi [cytoplasm] + 0.7 Pi [cytoplasm]

sucrosebiosynthesis, colanicacidbuildingblocksbiosynthesis, galactosedegradationII, UDP-galactosebiosynthesis(salvagepathwayfromgalactoseusingUDP-glucose), glycogenbiosynthesisII(fromUDP-D-Glucose), sucrosedegradationIII
1. GLUC1PURIDYLTRANS-RXN:UTP--glucose-1-phosphate uridylyltransferase (GLUC1PURIDYLTRANS_RXN_c), EC 2.7.7.9
   GLC-1-P + 0.5 aUTP + 0.5 UTP ⇌ 0.15 H+ + 0.35 aPPI + 0.65 PPi + UDP_GLUCOSE  (cytoplasm)

PEbiosynthesis
1. 2.7.7.14-RXN (2.7.7.14_RXN_m)
   2.3 H+ + 0.96 PHOSPHORYL-ETHANOLAMINE + 0.04 PHOSPHORYL-ETHANOLAMINE + 0.21 CTP + 0.79 CTP → 0.55 PPi + CDP-ETHANOLAMINE + 0.45 PPI  (mitochondrion)

PE biosynthesis
1. 2.7.7.14-RXN (2.7.7.14_RXN_m)
   2.3 H+ + 0.96 PHOSPHORYL-ETHANOLAMINE + 0.04 PHOSPHORYL-ETHANOLAMINE + 0.21 CTP + 0.79 CTP → 0.55 PPi + CDP-ETHANOLAMINE + 0.45 PPI  (mitochondrion)

leucinedegradationI, mevalonatedegradation
1. HYDROXYMETHYLGLUTARYL-COA-LYASE-RXN:Hydroxymethylglutaryl-CoA lyase (HYDROXYMETHYLGLUTARYL_COA_LYASE_RXN_m), EC 4.1.3.4
   3-HYDROXY-3-METHYL-GLUTARYL-COA → 3-KETOBUTYRATE + ACETYL-COA  (mitochondrion)

mevalonate degradation
1. HYDROXYMETHYLGLUTARYL-COA-LYASE-RXN:Hydroxymethylglutaryl-CoA lyase (HYDROXYMETHYLGLUTARYL_COA_LYASE_RXN_m), EC 4.1.3.4
   3-HYDROXY-3-METHYL-GLUTARYL-COA → 3-KETOBUTYRATE + ACETYL-COA  (mitochondrion)

sulfatereductionII(assimilatory)
1. 1.8.4.9-RXN:Adenylyl-sulfate reductase (glutathione) (1.8.4.9_RXN_p)
   APS + 2 GSH → 0.09 OXIDIZED-GLUTATHIONE + 1.92 H+ + 0.17 aSO3 + 0.83 Sulfite + 0.91 OXIDIZED-GLUTATHIONE + AMP  (plastid)
2. SULFITE-REDUCTASE-FERREDOXIN-RXN:Sulfite reductase (ferredoxin) (SULFITE_REDUCTASE_FERREDOXIN_RXN_p), EC 1.8.7.1
   0.17 aSO3 + 0.83 Sulfite + 6.83 H+ + 6 Reduced_ferredoxins → 6 Oxidized_ferredoxins + H2S + 3 H2O  (plastid)